Tyrosine metabolism - Escherichia coli O78:H11:K80 H10407 (ETEC)
KEGG pathway elh00350
Organism: Escherichia coli O78:H11:K80 H10407 (ETEC) (Prokaryotes > Bacteria > Enterobacteria > Escherichia)
The steps and any description are KEGG's general ones. This genome's genes are matched to them by orthology.
Class: Metabolism > Amino acid metabolism

## Reactions
* L-Tyrosine <=> 3-(4-Hydroxyphenyl)pyruvate. L-Tyrosine + 2-Oxoglutarate <=> 3-(4-Hydroxyphenyl)pyruvate + L-Glutamate (R00734, EC 2.6.1.1, 2.6.1.57, 2.6.1.9). Catalysed by aspartate aminotransferase: ETEC_0996; histidinol-phosphate aminotransferase: ETEC_2165; aromatic-amino-acid transaminase: ETEC_4364.
* 3,4-Dihydroxyphenylacetaldehyde => 3,4-Dihydroxyphenylacetate. 3,4-Dihydroxyphenylacetaldehyde + NAD+ + H2O <=> 3,4-Dihydroxyphenylacetate + NADH + H+ (R03300, EC 1.2.1.39). Catalysed by phenylacetaldehyde dehydrogenase: ETEC_1460.
* Tyramine => 4-Hydroxyphenylacetaldehyde. Tyramine + H2O + Oxygen <=> 4-Hydroxyphenylacetaldehyde + Ammonia + Hydrogen peroxide (R02382, EC 1.4.3.21). Catalysed by primary-amine oxidase: ETEC_1461.
* 4-Hydroxyphenylacetaldehyde <=> 4-Hydroxyphenylacetate. 4-Hydroxyphenylacetaldehyde + NAD+ + H2O <=> 4-Hydroxyphenylacetate + NADH + H+ (R02695, EC 1.2.1.39). Catalysed by phenylacetaldehyde dehydrogenase: ETEC_1460.
* Succinate semialdehyde => Succinate. Succinate semialdehyde + NAD+ + H2O <=> Succinate + NADH + H+ (R00713, EC 1.2.1.16). Catalysed by succinate-semialdehyde dehydrogenase / glutarate-semialdehyde dehydrogenase: ETEC_2858.
* Succinate semialdehyde => Succinate. Succinate semialdehyde + NADP+ + H2O <=> Succinate + NADPH + H+ (R00714, EC 1.2.1.16, 1.2.1.79). Catalysed by succinate-semialdehyde dehydrogenase / glutarate-semialdehyde dehydrogenase: ETEC_2858.
* Dopamine => 3,4-Dihydroxyphenylacetaldehyde. Dopamine + H2O + Oxygen <=> 3,4-Dihydroxyphenylacetaldehyde + Ammonia + Hydrogen peroxide (R04300, EC 1.4.3.21). Catalysed by primary-amine oxidase: ETEC_1461.
* (R)-3-(4-Hydroxyphenyl)lactate <=> 3-(4-Hydroxyphenyl)pyruvate. (R)-3-(4-Hydroxyphenyl)lactate + NAD+ <=> 3-(4-Hydroxyphenyl)pyruvate + NADH + H+ (R03337, EC 1.1.1.237). Catalysed by hydroxycarboxylate dehydrogenase B: ETEC_0868.
* (R)-3-(4-Hydroxyphenyl)lactate <=> 3-(4-Hydroxyphenyl)pyruvate. (R)-3-(4-Hydroxyphenyl)lactate + NADP+ <=> 3-(4-Hydroxyphenyl)pyruvate + NADPH + H+ (R03339, EC 1.1.1.237). Catalysed by hydroxycarboxylate dehydrogenase B: ETEC_0868.
* 3,4-Dihydroxyphenylethyleneglycol <=> 3,4-Dihydroxymandelaldehyde. 3,4-Dihydroxyphenylethyleneglycol + NAD+ <=> 3,4-Dihydroxymandelaldehyde + NADH + H+ (R04880, EC 1.1.1.1). Catalysed by S-(hydroxymethyl)glutathione dehydrogenase / alcohol dehydrogenase: ETEC_0412; acetaldehyde dehydrogenase / alcohol dehydrogenase: ETEC_1343; alcohol dehydrogenase, propanol-preferring: ETEC_1548; alcohol dehydrogenase: ETEC_3833.

## Compounds on the reference map, across all species
Pyruvate; Succinate; L-Tyrosine; Fumarate; Phenol; Acetoacetate; Succinate semialdehyde; 3,4-Dihydroxy-L-phenylalanine; Tyramine; Hydroquinone; Homogentisate; L-Noradrenaline; 2,5-Dihydroxybenzoate; 4-Hydroxyphenylacetate; L-Adrenaline; 4-Coumarate; Dopaquinone; 4-Maleylacetoacetate; 3,5-Diiodo-L-tyrosine; 4-Fumarylacetoacetate; 3,4-Dihydroxyphenylacetate; 3-(4-Hydroxyphenyl)pyruvate; Maleic acid; L-Dopachrome; Thyroxine; Rosmarinate; Maleylpyruvate; N-Methyltyramine; Triiodothyronine; 3-Fumarylpyruvate; 3-Iodo-L-tyrosine; 2-Oxohept-3-enedioate; 4-Chlorophenylacetate; Dopamine; 4-Hydroxyphenylacetaldehyde; (R)-3-(4-Hydroxyphenyl)lactate; 3,4-Dihydroxyphenylacetaldehyde; 3-(3,4-Dihydroxyphenyl)pyruvate; 5-Carboxy-2-oxohept-3-enedioate; 5,6-Dihydroxyindole-2-carboxylate; 5-Carboxymethyl-2-hydroxymuconate; 3-Amino-3-(4-hydroxyphenyl)propanoate; 2-Hydroxy-5-carboxymethylmuconate semialdehyde; 4-(L-Alanin-3-yl)-2-hydroxy-cis,cis-muconate 6-semialdehyde; 5-(L-Alanin-3-yl)-2-hydroxy-cis,cis-muconate 6-semialdehyde; 4-Hydroxyphenylacetyl-CoA; 2-Hydroxy-3-(4-hydroxyphenyl)propenoate; 3,4-Dihydroxyphenylethyleneglycol; 3,4-Dihydroxymandelaldehyde; 5,6-Dihydroxyindole; Indole-5,6-quinone; 3,4-Dihydroxymandelate; 3-Methoxy-4-hydroxyphenylacetaldehyde; Homovanillate; 3-Methoxy-4-hydroxyphenylglycolaldehyde; 3-Methoxy-4-hydroxymandelate; Gentisate aldehyde; 3-Methoxytyramine; L-Metanephrine; L-Normetanephrine; 3-Hydroxyphenylacetate; 3-Methoxy-4-hydroxyphenylethyleneglycol; 4-Hydroxyphenylacetylglutamic acid; p-Hydroxyphenylacetylglycine; 2-Hydroxyhepta-2,4-dienedioate; 2-Carboxy-2,3-dihydro-5,6-dihydroxyindole; 4-Hydroxyphenylethanol; Salidroside; Stizolobate; Stizolobinate; Hordenine; 2,4-Dihydroxyhept-2-enedioate; 3,4-Dihydroxyphenylpropanoate; Cysteinyldopa; Phaeomelanin; Eumelanin; 5,6-Indolequinone-2-carboxylic acid; (R)-3-(3,4-Dihydroxyphenyl)lactate

## Related pathways
* Citrate cycle (TCA cycle); Phenylalanine metabolism; Phenylalanine, tyrosine and tryptophan biosynthesis; Pyruvate metabolism; Dioxin degradation; Butanoate metabolism
